Pyruvate metabolism in Paracoccus denitrificans (strain Pd 1222)
Subsystem of Path2Models BMID000000140337, a genome-scale metabolic model of Paracoccus denitrificans (strain Pd 1222). It holds 46 reactions and 122 genes.
The model assigns no subsystems; reactions are grouped by the KEGG pathway of their KEGG reaction, so a group may be only a fragment of its pathway. Arrows are two-way because the pipeline did not curate directions.

1. Acetyl-CoA:acetyl-CoA C-acetyltransferase, EC 2.3.1.16, 2.3.1.9
   CoA + acetoacetyl-CoA(4-) ⇌ 2 acetyl-CoA(4-)  (intracellular)
   Genes: Pden_2026 or Pden_2663 or Pden_2870 or Pden_2907 or Pden_4811 or Pden_4819 or Pden_5022

2. acetyl-CoA:enzyme N6-(dihydrolipoyl)lysine S-acetyltransferase, EC 2.3.1.12
   dihydrolipoylprotein + acetyl-CoA(4-) ⇌ CoA + [Dihydrolipoyllysine-residue acetyltransferase] S-acetyldihydrolipoyllysine  (intracellular)
   Genes: Pden_3890 or Pden_4983 or Pden_0551 or Pden_0611 or Pden_3891 or Pden_3892 or Pden_4760 or Pden_4984 or Pden_4985

3. R03270, EC 1.2.4.1
   H(+) + [Dihydrolipoyllysine-residue acetyltransferase] S-acetyldihydrolipoyllysine + Thiamine diphosphate ⇌ 2-Hydroxyethyl-ThPP + Enzyme N6-(lipoyl)lysine  (intracellular)
   Genes: Pden_3891 or Pden_3892 or Pden_4984 or Pden_4985 or Pden_0551 or Pden_0611 or Pden_3890 or Pden_4760 or Pden_4983

4. pyruvate:thiamin diphosphate acetaldehydetransferase (decarboxylating), EC 1.2.4.1, 2.2.1.6, 4.1.1.1
   H(+) + H(+) + pyruvate + Thiamine diphosphate ⇌ CO(2) + 2-Hydroxyethyl-ThPP  (intracellular)
   Genes: Pden_3891 or Pden_3892 or Pden_4984 or Pden_4985 or Pden_0633 or Pden_1092 or Pden_2169 or Pden_2170 or Pden_3275 or Pden_4594 or Pden_4942 or Pden_0551 or Pden_0611 or Pden_3890 or Pden_4760 or Pden_4983 or MetaCyc_GCVQ_5028_MONOMER or MetaCyc_GCVQ_3934_MONOMER or MetaCyc_GCVQ_3935_MONOMER

5. ATP:oxaloacetate carboxy-lyase (transphosphorylating;phosphoenolpyruvate-forming), EC 4.1.1.49
   CO(2) + ADP + phosphoenolpyruvate ⇌ ATP + oxaloacetate  (intracellular)
   Genes: Pden_2852 or MetaCyc_GCVQ_2894_MONOMER

6. (S)-malate:NAD+ oxidoreductase, EC 1.1.1.299, 1.1.1.37, 1.1.1.38
   H(+) + NADH(2-) + oxaloacetate ⇌ NAD(+) + (S)-malate  (intracellular)
   Genes: Pden_0561 or MetaCyc_GCVQ_572_MONOMER

7. (S)-malate hydro-lyase (fumarate-forming), EC 4.2.1.2
   H2O + fumarate(2-) ⇌ (S)-malate  (intracellular)
   Genes: Pden_1908 or Pden_4119 or MetaCyc_GCVQ_1936_MONOMER

8. (S)-Malate:NADP+ oxidoreductase(oxaloacetate-decarboxylating), EC 1.1.1.38, 1.1.1.39, 1.1.1.40, 4.1.1.3
   CO(2) + pyruvate + NADPH ⇌ NADP(+) + (S)-malate  (intracellular)
   Genes: Pden_0848 or Pden_2224 or MetaCyc_GCVQ_4898_MONOMER or MetaCyc_GCVQ_4909_MONOMER or MetaCyc_GCVQ_955_MONOMER or MetaCyc_GCVQ_860_MONOMER

9. acetyl-CoA:glyoxylate C-acetyltransferase (thioester-hydrolysing, carboxymethyl-forming), EC 2.3.3.9, 4.1.3.2
   H2O + acetyl-CoA(4-) + glyoxylate ⇌ H(+) + CoA + (S)-malate  (intracellular)
   Genes: Pden_1364 or Pden_4051 or MetaCyc_GCVQ_4094_MONOMER or MetaCyc_GCVQ_1379_MONOMER

10. (S)-malate:NAD+ oxidoreductase (decarboxylating), EC 1.1.1.38, 1.1.1.39, 1.1.1.40, 4.1.1.3
   NAD(+) + (S)-malate ⇌ NADH(2-) + CO(2) + pyruvate  (intracellular)
   Genes: Pden_0848 or Pden_2224 or MetaCyc_GCVQ_4898_MONOMER or MetaCyc_GCVQ_4909_MONOMER or MetaCyc_GCVQ_955_MONOMER or MetaCyc_GCVQ_2264_MONOMER

11. pyruvate:ferredoxin 2-oxidoreductase (CoA-acetylating), EC 1.2.7.-, 1.2.7.1
   H(+) + CO(2) + reduced ferredoxin + acetyl-CoA(4-) ⇌ CoA + oxidized ferredoxin + pyruvate  (intracellular)
   Genes: Pden_0551 or Pden_0611 or Pden_3890 or Pden_3891 or Pden_3892 or Pden_4760 or Pden_4983 or Pden_4984 or Pden_4985

12. ATP:pyruvate 2-O-phosphotransferase, EC 2.7.1.40
   pyruvate + ATP ⇌ H(+) + ADP + phosphoenolpyruvate  (intracellular)
   Genes: Pden_2276 or Pden_1746 or MetaCyc_GCVQ_2316_MONOMER

13. ATP:pyruvate,phosphate phosphotransferase, EC 2.7.9.1
   pyruvate + ATP + phosphate ⇌ H(+) + diphosphate(3-) + AMP + phosphoenolpyruvate  (intracellular)
   Genes: Pden_0541 or MetaCyc_GCVQ_552_MONOMER

14. NTP:pyruvate O2-phosphotransferase, EC 2.7.1.40
   pyruvate + ribonucleoside triphosphate ⇌ ribonucleoside diphosphate + phosphoenolpyruvate  (intracellular)
   Genes: Pden_2276

15. phosphate:oxaloacetate carboxy-lyase (adding phosphate;phosphoenolpyruvate-forming), EC 4.1.1.31
   H(+) + oxaloacetate + phosphate ⇌ CO(2) + H2O + phosphoenolpyruvate  (intracellular)
   Genes: Pden_2852

16. GTP:oxaloacetate carboxy-lyase (adding GTP;phosphoenolpyruvate-forming), EC 4.1.1.32
   H(+) + oxaloacetate + GTP ⇌ CO(2) + GDP(2-) + phosphoenolpyruvate  (intracellular)
   Genes: Pden_2852

17. ITP:oxaloacetate carboxy-lyase (adding ITP; phosphoenolpyruvate-forming), EC 4.1.1.32, 4.1.1.49
   H(+) + CO(2) + phosphoenolpyruvate + IDP ⇌ ITP(3-) + oxaloacetate  (intracellular)
   Genes: Pden_2852

18. Pyruvate:carbon-dioxide ligase (ADP-forming), EC 6.4.1.1
   pyruvate + ATP + bicarbonate ⇌ H(+) + oxaloacetate + ADP + phosphate  (intracellular)
   Genes: Pden_4144 or MetaCyc_GCVQ_4186_MONOMER

19. (S)-Lactate:oxaloacetate oxidoreductase, EC 1.1.99.7
   pyruvate + (S)-malate ⇌ (S)-lactate + oxaloacetate  (intracellular)
   Genes: Pden_4075 or Pden_4877 or Pden_5062

20. (S)-Lactate:ferricytochrome-c 2-oxidoreductase, EC 1.1.2.3
   2 H(+) + pyruvate + 2 ferrocytochrome c ⇌ (S)-lactate + 2 ferricytochrome c  (intracellular)
   Genes: Pden_4075 or Pden_4877 or Pden_5062

21. (R)-Lactate:ferricytochrome-c 2-oxidoreductase, EC 1.1.2.4
   2 H(+) + pyruvate + 2 ferrocytochrome c ⇌ 2 ferricytochrome c + (R)-lactate  (intracellular)
   Genes: Pden_2187

22. (R)-Lactate:NAD+ oxidoreductase, EC 1.1.1.28
   H(+) + NADH(2-) + pyruvate ⇌ (R)-lactate + NAD(+)  (intracellular)
   Genes: Pden_2928 or MetaCyc_GCVQ_2970_MONOMER

23. (R)-S-Lactoylglutathione hydrolase, EC 3.1.2.6
   H(+) + (R)-lactate + glutathione ⇌ (R)-S-lactoylglutathionate(1-) + H2O  (intracellular)
   Genes: Pden_1772 or Pden_3813 or MetaCyc_GCVQ_3856_MONOMER

24. (R)-S-Lactoylglutathione methylglyoxal-lyase (isomerizing), EC 4.4.1.5
   methylglyoxal + glutathione ⇌ (R)-S-lactoylglutathionate(1-)  (intracellular)
   Genes: Pden_0935 or Pden_4708

25. (R)-Lactaldehyde:NAD+ 2-oxidoreductase, EC 1.2.1.21, 1.2.1.23
   H2O + NAD(+) + (R)-lactaldehyde ⇌ 2 H(+) + NADH(2-) + (R)-lactate  (intracellular)

26. Acetaldehyde:NAD+ oxidoreductase, EC 1.17.1.4, 1.2.1.18, 1.2.1.19, 1.2.1.21, 1.2.1.22, 1.2.1.24, 1.2.1.28, 1.2.1.3, 1.2.1.31, 1.2.1.32, 1.2.1.36, 1.2.1.39, 1.2.1.41, 1.2.1.46, 1.2.1.47, 1.2.1.48, 1.2.1.5, 1.2.1.69, 1.2.1.8, 1.5.1.12
   H2O + acetaldehyde + NAD(+) ⇌ 2 H(+) + NADH(2-) + acetate  (intracellular)
   Genes: Pden_1051 or Pden_1054 or Pden_1254 or Pden_2366 or Pden_2755 or Pden_3898 or Pden_4971 or MetaCyc_GCVQ_4591_MONOMER or MetaCyc_GCVQ_4708_MONOMER or MetaCyc_GCVQ_4795_MONOMER or MetaCyc_GCVQ_4847_MONOMER or MetaCyc_GCVQ_4908_MONOMER or MetaCyc_GCVQ_5014_MONOMER or MetaCyc_GCVQ_3256_MONOMER or MetaCyc_GCVQ_3273_MONOMER or MetaCyc_GCVQ_3305_MONOMER or MetaCyc_GCVQ_3309_MONOMER or MetaCyc_GCVQ_4459_MONOMER or MetaCyc_GCVQ_187_MONOMER or MetaCyc_GCVQ_1269_MONOMER or MetaCyc_GCVQ_2029_MONOMER or MetaCyc_GCVQ_2796_MONOMER

27. ATP:acetate phosphotransferase, EC 2.7.2.1, 2.7.2.15
   acetyl phosphate(2-) + ADP ⇌ acetate + ATP  (intracellular)
   Genes: Pden_4208 or MetaCyc_GCVQ_4250_MONOMER

28. Acetyl-CoA hydrolase, EC 3.1.2.1
   H2O + acetyl-CoA(4-) ⇌ H(+) + CoA + acetate  (intracellular)
   Genes: Pden_4309 or MetaCyc_GCVQ_4352_MONOMER

29. ATP:acetate adenylyltransferase, EC 6.2.1.1
   H(+) + acetate + ATP ⇌ diphosphate(3-) + acetyl AMP  (intracellular)
   Genes: Pden_2909 or Pden_4213 or Pden_4550

30. acetyl adenylate:CoA acetyltransferase, EC 6.2.1.1
   H(+) + AMP + acetyl-CoA(4-) ⇌ CoA + acetyl AMP  (intracellular)
   Genes: Pden_2909 or Pden_4213 or Pden_4550

31. diphosphate:acetate phosphotransferase, EC 2.7.2.12
   acetyl phosphate(2-) + phosphate ⇌ diphosphate(3-) + acetate  (intracellular)
   Genes: Pden_4208

32. Acetaldehyde:NADP+ oxidoreductase, EC 1.2.1.3, 1.2.1.4, 1.2.1.5
   H2O + NADP(+) + acetaldehyde ⇌ 2 H(+) + acetate + NADPH  (intracellular)
   Genes: Pden_1051 or Pden_1054 or Pden_1254 or Pden_2366 or Pden_2755 or Pden_3898 or Pden_4971

33. Acetate:CoA ligase (ADP-forming), EC 6.2.1.13
   CoA + acetate + ATP ⇌ acetyl-CoA(4-) + ADP + phosphate  (intracellular)
   Genes: Pden_2909 or Pden_4213 or Pden_4550

34. acetyl-CoA:3-methyl-2-oxobutanoate C-acetyltransferase (thioester-hydrolysing, carboxymethyl-forming), EC 2.3.3.13, 4.1.3.12
   H2O + acetyl-CoA(4-) + 3-methyl-2-oxobutanoate ⇌ H(+) + CoA + (2S)-2-isopropylmalate(2-)  (intracellular)
   Genes: Pden_4030 or Pden_4062 or MetaCyc_GCVQ_4105_MONOMER or MetaCyc_GCVQ_4073_MONOMER

35. acetyl-CoA:phosphate acetyltransferase, EC 2.3.1.8
   CoA + acetyl phosphate(2-) ⇌ acetyl-CoA(4-) + phosphate  (intracellular)
   Genes: Pden_1008 or Pden_1640 or Pden_4275 or MetaCyc_GCVQ_4317_MONOMER or MetaCyc_GCVQ_1023_MONOMER or MetaCyc_GCVQ_1658_MONOMER

36. Acetyl-CoA:carbon-dioxide ligase (ADP-forming), EC 6.4.1.2
   H(+) + malonyl-CoA(5-) + ADP + phosphate ⇌ acetyl-CoA(4-) + ATP + bicarbonate  (intracellular)
   Genes: Pden_1271 or Pden_1272 or Pden_1987 or Pden_2339 or Pden_0323

37. Acetyl-CoA:formate C-acetyltransferase, EC 1.97.1.4, 2.3.1.54
   CoA + pyruvate ⇌ acetyl-CoA(4-) + formate  (intracellular)
   Genes: Pden_0551 or Pden_0611 or Pden_3890 or Pden_3891 or Pden_3892 or Pden_4760 or Pden_4983 or Pden_4984 or Pden_4985

38. acetaldehyde:NAD+ oxidoreductase (CoA-acetylating), EC 1.2.1.10
   H(+) + NADH(2-) + acetyl-CoA(4-) ⇌ CoA + acetaldehyde + NAD(+)  (intracellular)
   Genes: MetaCyc_GCVQ_4591_MONOMER or MetaCyc_GCVQ_4708_MONOMER or MetaCyc_GCVQ_4795_MONOMER or MetaCyc_GCVQ_4847_MONOMER or MetaCyc_GCVQ_4908_MONOMER or MetaCyc_GCVQ_5014_MONOMER or MetaCyc_GCVQ_3256_MONOMER or MetaCyc_GCVQ_3273_MONOMER or MetaCyc_GCVQ_3305_MONOMER or MetaCyc_GCVQ_3309_MONOMER or MetaCyc_GCVQ_4459_MONOMER or MetaCyc_GCVQ_187_MONOMER or MetaCyc_GCVQ_1269_MONOMER or MetaCyc_GCVQ_2029_MONOMER or MetaCyc_GCVQ_2796_MONOMER

39. enzyme N6-(dihydrolipoyl)lysine:NAD+ oxidoreductase, EC 1.8.1.4
   H(+) + NADH(2-) + Enzyme N6-(lipoyl)lysine ⇌ dihydrolipoylprotein + NAD(+)  (intracellular)
   Genes: Pden_0551 or Pden_0611 or Pden_4760 or Pden_0554 or Pden_0555 or Pden_1603 or Pden_1604 or Pden_4757 or Pden_4758 or Pden_4759 or Pden_3890 or Pden_3891 or Pden_3892 or Pden_4983 or Pden_4984 or Pden_4985

40. (R)-Lactaldehyde:NAD+ oxidoreductase, EC 1.1.1.21, 1.1.1.78, 1.1.1.79
   H(+) + NADH(2-) + methylglyoxal ⇌ NAD(+) + (R)-lactaldehyde  (intracellular)
   Genes: Pden_4037 or Pden_4963

41. (S)-Lactate:NAD+ oxidoreductase, EC 1.1.1.27
   H(+) + NADH(2-) + pyruvate ⇌ (S)-lactate + NAD(+)  (intracellular)
   Genes: Pden_4075 or Pden_4877 or Pden_5062 or MetaCyc_GCVQ_4898_MONOMER or MetaCyc_GCVQ_4909_MONOMER or MetaCyc_GCVQ_955_MONOMER

42. (S)-lactaldehyde:NAD+ oxidoreductase, EC 1.2.1.-, 1.2.1.21, 1.2.1.22
   H2O + (S)-lactaldehyde + NAD(+) ⇌ 2 H(+) + NADH(2-) + (S)-lactate  (intracellular)

43. oxaloacetate carboxy-lyase (pyruvate-forming), EC 1.1.1.38, 1.1.1.40, 4.1.1.-, 4.1.1.3
   H(+) + oxaloacetate ⇌ CO(2) + pyruvate  (intracellular)
   Genes: Pden_4144

44. ATP:pyruvate,water phosphotransferase, EC 2.7.9.2
   H2O + pyruvate + ATP ⇌ 2 H(+) + AMP + phosphoenolpyruvate + phosphate  (intracellular)
   Genes: Pden_2276

45. (S)-malate:NADP+ oxidoreductase, EC 1.1.1.299, 1.1.1.82
   H(+) + oxaloacetate + NADPH ⇌ NADP(+) + (S)-malate  (intracellular)
   Genes: Pden_0561 or MetaCyc_GCVQ_4898_MONOMER or MetaCyc_GCVQ_4909_MONOMER or MetaCyc_GCVQ_955_MONOMER

46. Succinate:ubiquinone oxidoreductase, EC 1.3.5.1
   succinate(2-) + Ubiquinone ⇌ Ubiquinol + fumarate(2-)  (intracellular)
   Genes: Pden_0567 or Pden_0568 or Pden_0569 or Pden_0572 or Pden_3020 or Pden_3021 or Pden_3022